Cardiolipin Biosynthesis CL(13:0/13:0/i-15:0/19:0) (SMP0665880)

Organism: Rattus norvegicus
Category: Metabolite Pathway / Metabolic
Propagated by homology from SMP0225379

Summary:
Cardiolipin (CL) is an important component of the inner mitochondrial membrane where it constitutes about 20% of the total lipid composition. It is essential for the optimal function of numerous enzymes that are involved in mitochondrial energy metabolism (Wikipedia). Cardiolipin biosynthesis occurs mainly in the mitochondria, but there also exists an alternative synthesis route for CDP-diacylglycerol that takes place in the endoplasmic reticulum. This second route may supplement this pathway. All membrane-localized enzymes are coloured dark green in the image. First, dihydroxyacetone phosphate (or glycerone phosphate) from glycolysis is used by the cytosolic enzyme glycerol-3-phosphate dehydrogenase [NAD(+)] to synthesize sn-glycerol 3-phosphate. Second, the mitochondrial outer membrane enzyme glycerol-3-phosphate acyltransferase esterifies an acyl-group to the sn-1 position of sn-glycerol 3-phosphate to form 1-acyl-sn-glycerol 3-phosphate (lysophosphatidic acid or LPA). Third, the enzyme 1-acyl-sn-glycerol-3-phosphate acyltransferase converts LPA into phosphatidic acid (PA or 1,2-diacyl-sn-glycerol 3-phosphate) by esterifying an acyl-group to the sn-2 position of the glycerol backbone. PA is then transferred to the inner mitochondrial membrane to continue cardiolipin synthesis. Fourth, magnesium-dependent phosphatidate cytidylyltransferase catalyzes the conversion of PA into CDP-diacylglycerol. Fifth, CDP-diacylglycerol--glycerol-3-phosphate 3-phosphatidyltransferase synthesizes phosphatidylglycerophosphate (PGP). Sixth, phosphatidylglycerophosphatase and protein-tyrosine phosphatase dephosphorylates PGP to form phosphatidylglycerol (PG). Last, cardiolipin synthase catalyzes the synthesis of cardiolipin by transferring a phosphatidyl group from a second CDP-diacylglycerol to PG. It requires a divalent metal cation cofactor.

References:
PMID 15057822, PMID 22673903, PMID 15489334, PMID 15632090